Cardiolipin Biosynthesis CL(20:2(11Z,14Z)/18:0/18:1(9Z)/22:5(7Z,10Z,13Z,16Z,19Z)) (SMP0238218)

Organism: Homo sapiens
Category: Metabolite Pathway / Metabolic

Description:
Cardiolipin (CL) is an important component of the inner mitochondrial membrane where it constitutes about 20% of the total lipid composition. It is essential for the optimal function of numerous enzymes that are involved in mitochondrial energy metabolism (Wikipedia). Cardiolipin biosynthesis occurs mainly in the mitochondria, but there also exists an alternative synthesis route for CDP-diacylglycerol that takes place in the endoplasmic reticulum. This second route may supplement this pathway. All membrane-localized enzymes are coloured dark green in the image. First, dihydroxyacetone phosphate (or glycerone phosphate) from glycolysis is used by the cytosolic enzyme glycerol-3-phosphate dehydrogenase [NAD(+)] to synthesize sn-glycerol 3-phosphate. Second, the mitochondrial outer membrane enzyme glycerol-3-phosphate acyltransferase esterifies an acyl-group to the sn-1 position of sn-glycerol 3-phosphate to form 1-acyl-sn-glycerol 3-phosphate (lysophosphatidic acid or LPA). Third, the enzyme 1-acyl-sn-glycerol-3-phosphate acyltransferase converts LPA into phosphatidic acid (PA or 1,2-diacyl-sn-glycerol 3-phosphate) by esterifying an acyl-group to the sn-2 position of the glycerol backbone. PA is then transferred to the inner mitochondrial membrane to continue cardiolipin synthesis. Fourth, magnesium-dependent phosphatidate cytidylyltransferase catalyzes the conversion of PA into CDP-diacylglycerol. Fifth, CDP-diacylglycerol--glycerol-3-phosphate 3-phosphatidyltransferase synthesizes phosphatidylglycerophosphate (PGP). Sixth, phosphatidylglycerophosphatase and protein-tyrosine phosphatase dephosphorylates PGP to form phosphatidylglycerol (PG). Last, cardiolipin synthase catalyzes the synthesis of cardiolipin by transferring a phosphatidyl group from a second CDP-diacylglycerol to PG. It requires a divalent metal cation cofactor.

Proteins:
Glycerol-3-phosphate dehydrogenase [NAD(+)], cytoplasmic (GPD1, P21695); 1-Acyl-sn-glycerol-3-phosphate acyltransferase epsilon (AGPAT5, Q9NUQ2); Phosphatidate cytidylyltransferase 2 (CDS2, O95674); CDP-diacylglycerol--glycerol-3-phosphate 3-phosphatidyltransferase, mitochondrial (PGS1, Q32NB8); Phosphatidylglycerophosphatase and protein-tyrosine phosphatase 1 (PTPMT1, Q8WUK0); Cardiolipin synthase (CRLS1, Q9UJA2); Glycerol-3-phosphate acyltransferase

Genes in the diagram:
GPAM

Metabolites:
CDP-DG(18:1(9Z)/22:5(7Z,10Z,13Z,16Z,19Z)); Coenzyme A; Cytidine monophosphate; Cytidine triphosphate; Dihydroxyacetone phosphate; Eicosadienoyl-CoA; Glycerol 3-phosphate; Hydrogen Ion; LysoPA(20:2(11Z,14Z)/0:0); NAD; NADH; PA(20:2(11Z,14Z)/18:0); PG(16:0/16:0); Phosphate; Pyrophosphate; Stearoyl-CoA; Water

Reactions among these elements:
1. Dihydroxyacetone phosphate + NADH => Glycerol 3-phosphate + NAD; enzyme: Glycerol-3-phosphate dehydrogenase [NAD(+)], cytoplasmic (GPD1)
2. Eicosadienoyl-CoA + Glycerol 3-phosphate => Coenzyme A + LysoPA(20:2(11Z,14Z)/0:0); enzyme: Glycerol-3-phosphate acyltransferase (GPAM)

References:
PMID 16678169, PMID 21173190, PMID 22409430, PMID 16460752, PMID 24549054, PMID 7772607, PMID 14702039, PMID 17974005